Vitamin B12 and protoheme metabolism in an organism or community that the file does not name
Subsystem of 1338 (emmaatlls/git_repository_emma), a genome-scale metabolic model of an organism or community that the file does not name. It holds 3 reactions and 3 genes.
The model file names no subsystems; reactions are grouped by the subsystem or pathway that their identifiers have in BiGG, VMH, KEGG or MetaCyc, so a group may be only a fragment of its pathway.

reaction | equation | compartment | EC | gene rule | PMID
GDOCBIK | Adenosyl cobinamide + GTP <=> Adenosyl cobinamide phosphate + GDP + H+ | cytosol | - | JHFHOD_00315 | -
SAMU3 | S-Adenosyl-L-methionine + 7 H+ + Uroporphyrinogen III => S-Adenosyl-L-homocysteine + Precorrin-1 | cytosol | - | JHFHOD_04352 or JHFHOD_04353 | -
ALMPC | S-Adenosyl-L-methionine + Precorrin-1 => S-Adenosyl-L-homocysteine + Dihydrosirohydrochlorin + 8 H+ | cytosol | - | JHFHOD_04352 | -